One subsystem of Path2Models BMID000000140237, a genome-scale metabolic model of Campylobacter jejuni subsp. jejuni serotype HS:41 (strain ICDCCJ07001): 10 reactions and 10 genes.
The model assigns no subsystems; reactions are grouped by the KEGG pathway of their KEGG reaction, so a group may be only a fragment of its pathway. Arrows are two-way because the pipeline did not curate directions.

1. 1-(5-phospho-D-ribosyl)-ATP:diphosphate phospho-alpha-D-ribosyl-transferase, EC 2.4.2.17
   ATP + 5-phosphoribosyl diphosphate <-> diphosphate(3-) + 1-(5-phospho-D-ribosyl)-ATP  (intracellular)
   Genes: ICDCCJ_1509

2. Phosphoribosyl-ATP pyrophosphohydrolase, EC 3.6.1.31
   H(+) + diphosphate(3-) + 1-(5-phosphoribosyl)-5'-AMP <-> 1-(5-phospho-D-ribosyl)-ATP + H2O  (intracellular)
   Genes: ICDCCJ_1516

3. 5-Amino-2-oxopentanoate:2-oxoglutarate aminotransferase, EC 2.6.1.9
   3-(imidazol-4-yl)-2-oxopropyl phosphate(2-) + L-glutamate <-> L-histidinol phosphate(1-) + 2-oxoglutarate  (intracellular)
   Genes: ICDCCJ_289

4. L-Histidinol-phosphate phosphohydrolase, EC 3.1.3.15
   L-histidinol(1+) + phosphate <-> L-histidinol phosphate(1-) + H2O  (intracellular)
   Genes: ICDCCJ_1511

5. D-erythro-1-(Imidazol-4-yl)glycerol 3-phosphate hydro-lyase, EC 4.2.1.19
   3-(imidazol-4-yl)-2-oxopropyl phosphate(2-) + H2O <-> D-erythro-1-(imidazol-4-yl)glycerol 3-phosphate(2-)  (intracellular)
   Genes: ICDCCJ_1511

6. R04558, EC 2.4.2.-, 4.1.3.-
   H(+) + D-erythro-1-(imidazol-4-yl)glycerol 3-phosphate(2-) + 5-amino-1-(5-phospho-D-ribosyl)imidazole-4-carboxamide(2-) + L-glutamate <-> 5-[(5-phospho-1-deoxy-D-ribulos-1-ylimino)methylamino]-1-(5-phospho-D-ribosyl)imidazole-4-carboxamide + L-glutamine zwitterion  (intracellular)
   Genes: ICDCCJ_1260 or ICDCCJ_1515 or ICDCCJ_1261 or ICDCCJ_1512

7. N-(5'-Phospho-D-ribosylformimino)-5-amino-1- (5''-phospho-D-ribosyl)-4-imidazolecarboxamide ketol-isomerase, EC 5.3.1.16
   1-(5-phospho-D-ribosyl)-5-[(5-phospho-D-ribosylamino)methylideneamino]imidazole-4-carboxamide(4-) <-> 5-[(5-phospho-1-deoxy-D-ribulos-1-ylimino)methylamino]-1-(5-phospho-D-ribosyl)imidazole-4-carboxamide  (intracellular)
   Genes: ICDCCJ_1513

8. 1-(5-phospho-D-ribosyl)-AMP 1,6-hydrolase, EC 3.5.4.19
   1-(5-phospho-D-ribosyl)-5-[(5-phospho-D-ribosylamino)methylideneamino]imidazole-4-carboxamide(4-) <-> 1-(5-phosphoribosyl)-5'-AMP + H2O  (intracellular)
   Genes: ICDCCJ_1516

9. L-histidinal:NAD+ oxidoreductase, EC 1.1.1.23
   H2O + L-histidinal + NAD(+) <-> 2 H(+) + NADH(2-) + L-histidine zwitterion  (intracellular)
   Genes: ICDCCJ_1510

10. L-Histidinol:NAD+ oxidoreductase, EC 1.1.1.23
   H(+) + NADH(2-) + L-histidinal <-> L-histidinol(1+) + NAD(+)  (intracellular)
   Genes: ICDCCJ_1510

Genes: ICDCCJ_1509, ICDCCJ_1510, ICDCCJ_1511, ICDCCJ_289, ICDCCJ_1513, ICDCCJ_1516, ICDCCJ_1260, ICDCCJ_1515, ICDCCJ_1261, ICDCCJ_1512

Subsystem: Histidine metabolism